One subsystem of metebolic_model_Methylocystis_parvus (xinlia/BuildGEM), a genome-scale metabolic model of an organism or community that the file does not name: 7 reactions and 7 genes.
The model file names no subsystems; reactions are grouped by the subsystem or pathway that their identifiers have in BiGG, VMH, KEGG or MetaCyc, so a group may be only a fragment of its pathway.

- Glyceraldehyde3-phosphate + Sedoheptulose7-phosphate ⇌ ribose-5-phosphate + D-Xylulose5-phosphate in the cytosol. Sedoheptulose-7-phosphate:D-glyceraldehyde-3-phosphate glycolaldehyde transferase (EC 2.2.1.1), encoded by O5O_RS0110425. Rhea 10511; KEGG R01641; MetaNetX MNXR107105.
- ribose-5-phosphate ⇌ D-Ribulose5-phosphate in the cytosol. D-ribose-5-phosphate aldose-ketose-isomerase (EC 5.3.1.6), encoded by O5O_RS0102865. Rhea 14660; KEGG R01056; MetaNetX MNXR106809.
- D-Ribulose5-phosphate ⇌ D-Xylulose5-phosphate in the cytosol. D-Ribulose-5-phosphate 3-epimerase (EC 5.1.3.1), encoded by O5O_RS0110390. Rhea 13680; KEGG R01529; MetaNetX MNXR104083.
- ATP + ribose-5-phosphate ⇌ AMP + H+ + PRPP in the cytosol. ATP:D-ribose-5-phosphate diphosphotransferase (EC 2.7.6.1), encoded by O5O_RS0109770 or O5O_RS0114530. Rhea 15612; KEGG R01049; MetaNetX MNXR106802.
- ATP + D-Ribose → ADP + H+ + ribose-5-phosphate in the cytosol. ATP:D-ribose 5-phosphotransferase (EC 2.7.1.15), encoded by O5O_RS0102305. Rhea 13698, 13700; KEGG R01051; MetaNetX MNXR106804, MNXR140148.
- ATP + Glycerate → ADP + H+ + 2-Phospho-D-glycerate in the cytosol. ATP:(R)-glycerate 2-phosphotransferase (EC 2.7.1.31, 2.7.1.-, 2.7.1.165), encoded by O5O_RS0122690. Rhea 27378; KEGG R08572; MetaNetX MNXR100329, MNXR142308.
- ADP + H+ + deoxyribose-5-phosphate ⇌ ATP + Thyminose in the cytosol. Deoxyribokinase (EC 2.7.1.15), encoded by O5O_RS0102305. Rhea 30874; KEGG R02750; MetaNetX MNXR126494, MNXR141961.

Genes: O5O_RS0102865, O5O_RS0110390, O5O_RS0109770, O5O_RS0114530, O5O_RS0110425, O5O_RS0102305, O5O_RS0122690

Subsystem: Pentose phosphate pathway